Pathway: Metabolic pathways - Bradyrhizobium barranii subsp. barranii (part 10 of 10)
KEGG pathway bban01100
Organism: Bradyrhizobium barranii subsp. barranii (Prokaryotes > Bacteria > Alphaproteobacteria > Bradyrhizobium)
Projected from a reference pathway through KEGG orthologs, so not all of it need apply to this organism.

## Further reactions
XTP <=> Xanthosine 5'-phosphate. XTP + H2O <=> Xanthosine 5'-phosphate + Diphosphate (R02720, EC 3.6.1.66). Catalysed by XTP/dITP diphosphohydrolase: rdgB.
5-Hydroxyindoleacetaldehyde <=> Serotonin. Serotonin + H2O + Oxygen <=> 5-Hydroxyindoleacetaldehyde + Ammonia + Hydrogen peroxide (R02908, EC 1.4.3.4). Catalysed by monoamine oxidase: J4G43_001660, J4G43_007775.
Pantetheine <=> Pantetheine 4'-phosphate. ATP + Pantetheine <=> ADP + Pantetheine 4'-phosphate (R02971, EC 2.7.1.33). Catalysed by type I pantothenate kinase: coaA.
UDP-N-acetylmuramoyl-L-alanine <=> UDP-N-acetylmuramate. ATP + UDP-N-acetylmuramate + L-Alanine <=> ADP + Orthophosphate + UDP-N-acetylmuramoyl-L-alanine (R03193, EC 6.3.2.8). Catalysed by UDP-N-acetylmuramate--alanine ligase: murC (J4G43_039195).
4-Trimethylammoniobutanal <=> 4-Trimethylammoniobutanoate. 4-Trimethylammoniobutanal + NAD+ + H2O <=> 4-Trimethylammoniobutanoate + NADH + H+ (R03283, EC 1.2.1.3). Catalysed by aldehyde dehydrogenase (NAD+): J4G43_007875, J4G43_016210, J4G43_020800, J4G43_034565.
2-Carboxy-2,5-dihydro-5-oxofuran-2-acetate <=> 3-Carboxy-cis,cis-muconate (R03307, EC 5.5.1.2). Catalysed by 3-carboxy-cis,cis-muconate cycloisomerase: J4G43_033980, pcaB (J4G43_048280).
3-Carboxy-cis,cis-muconate <=> 3,4-Dihydroxybenzoate. 3,4-Dihydroxybenzoate + Oxygen <=> 3-Carboxy-cis,cis-muconate (R01631, EC 1.13.11.3). Catalysed by protocatechuate 3,4-dioxygenase, alpha subunit: pcaG (J4G43_012820), pcaG (J4G43_051465); protocatechuate 3,4-dioxygenase, beta subunit: pcaH (J4G43_012815), pcaH (J4G43_051470).
(R)-3-(4-Hydroxyphenyl)lactate <=> 3-(4-Hydroxyphenyl)pyruvate. (R)-3-(4-Hydroxyphenyl)lactate + NAD+ <=> 3-(4-Hydroxyphenyl)pyruvate + NADH + H+ (R03337, EC 1.1.1.237). Catalysed by hydroxycarboxylate dehydrogenase B: J4G43_016705, J4G43_016990.
(R)-3-(4-Hydroxyphenyl)lactate <=> 3-(4-Hydroxyphenyl)pyruvate. (R)-3-(4-Hydroxyphenyl)lactate + NADP+ <=> 3-(4-Hydroxyphenyl)pyruvate + NADPH + H+ (R03339, EC 1.1.1.237). Catalysed by hydroxycarboxylate dehydrogenase B: J4G43_016705, J4G43_016990.
3-(2,3-Dihydroxyphenyl)propanoate <=> 2-Hydroxy-6-oxonona-2,4-diene-1,9-dioate. 3-(2,3-Dihydroxyphenyl)propanoate + Oxygen <=> 2-Hydroxy-6-oxonona-2,4-diene-1,9-dioate (R04376, EC 1.13.11.16). Catalysed by 2,3-dihydroxyphenylpropionate 1,2-dioxygenase: J4G43_002825.
2-Carboxy-2,5-dihydro-5-oxofuran-2-acetate <=> 2-Oxo-2,3-dihydrofuran-5-acetate. 2-Carboxy-2,5-dihydro-5-oxofuran-2-acetate <=> 2-Oxo-2,3-dihydrofuran-5-acetate + CO2 (R03470, EC 4.1.1.44). Catalysed by 4-carboxymuconolactone decarboxylase: J4G43_006930, J4G43_019230, J4G43_019275, J4G43_027510, J4G43_032175, J4G43_033990, J4G43_050975.
2',3'-Cyclic AMP <=> 3'-AMP. 2',3'-Cyclic AMP + H2O <=> 3'-AMP (R03537, EC 3.1.4.16). Catalysed by 2',3'-cyclic-nucleotide 2'-phosphodiesterase: J4G43_046165.
3'-AMP <=> Adenosine. 3'-AMP + H2O <=> Adenosine + Orthophosphate (R01562, EC 3.1.3.6). Catalysed by 5'/3'-nucleotidase: surE.
2',3'-Cyclic UMP <=> 3'-UMP. 2',3'-Cyclic UMP + H2O <=> 3'-UMP (R03538, EC 3.1.4.16). Catalysed by 2',3'-cyclic-nucleotide 2'-phosphodiesterase: J4G43_046165.
3'-UMP <=> Uridine. 3'-UMP + H2O <=> Uridine + Orthophosphate (R01877, EC 3.1.3.6). Catalysed by 5'/3'-nucleotidase: surE.
Cyanate <=> Carbamate. Cyanate + H+ + HCO3- <=> CO2 + Carbamate (R03546, EC 4.2.1.104). Catalysed by cyanate lyase: cynS (J4G43_034325).
Carbamate <=> Carbamoyl phosphate. ATP + Carbamate <=> ADP + Carbamoyl phosphate (R01395, EC 6.3.5.5). Catalysed by carbamoyl-phosphate synthase large subunit: carB; carbamoyl-phosphate synthase small subunit: carA.
D-Allose 6-phosphate <=> D-Allulose 6-phosphate (R09030, EC 5.3.1.6). Catalysed by ribose 5-phosphate isomerase B: rpiB.
L-Selenocysteine <=> L-Alanine + Hydrogen selenide. L-Selenocysteine + Reduced acceptor <=> Hydrogen selenide + L-Alanine + Acceptor (R03599, EC 4.4.1.16). Catalysed by cysteine desulfurase / selenocysteine lyase: J4G43_024920.
Glutaminyl-tRNA <=> L-Glutamine. ATP + L-Glutamine + tRNA(Gln) <=> AMP + Diphosphate + Glutaminyl-tRNA (R03652, EC 6.1.1.18). Catalysed by glutaminyl-tRNA synthetase: J4G43_029190.
5,6-Dihydroxyindole <=> Indole-5,6-quinone. 2 5,6-Dihydroxyindole + Oxygen <=> 2 Indole-5,6-quinone + 2 H2O (R04884, EC 1.14.18.1). Catalysed by tyrosinase: J4G43_027030, J4G43_047670.
Aminoacetone <=> Methylglyoxal. Aminoacetone + H2O + Oxygen <=> Methylglyoxal + Ammonia + Hydrogen peroxide (R02529, EC 1.4.3.21, 1.4.3.4). Catalysed by monoamine oxidase: J4G43_001660, J4G43_007775; primary-amine oxidase: J4G43_026580.
Phylloquinone <=> Phylloquinol. Phylloquinone + NADH + H+ <=> Phylloquinol + NAD+ (R03816, EC 1.6.5.2). Catalysed by NAD(P)H dehydrogenase (quinone): wrbA, J4G43_030835.
Glutaminyl-tRNA <=> L-Glutamyl-tRNA(Gln). Glutaminyl-tRNA + L-Glutamate + Orthophosphate + ADP <=> L-Glutamyl-tRNA(Gln) + L-Glutamine + ATP + H2O (R03905, EC 6.3.5.7). Catalysed by aspartyl-tRNA(Asn)/glutamyl-tRNA(Gln) amidotransferase subunit A: J4G43_016915, J4G43_018660, J4G43_020385, J4G43_020425, J4G43_020455, gatA (J4G43_030710), J4G43_033600, J4G43_048130, J4G43_050615; aspartyl-tRNA(Asn)/glutamyl-tRNA(Gln) amidotransferase subunit B: gatB (J4G43_030700); aspartyl-tRNA(Asn)/glutamyl-tRNA(Gln) amidotransferase subunit C: gatC (J4G43_030720).
2',3'-Cyclic CMP <=> 3'-CMP. 2',3'-Cyclic CMP + H2O <=> 3'-CMP (R03929, EC 3.1.4.16). Catalysed by 2',3'-cyclic-nucleotide 2'-phosphodiesterase: J4G43_046165.
3'-CMP <=> Cytidine. 3'-CMP + H2O <=> Cytidine + Orthophosphate (R02370, EC 3.1.3.6). Catalysed by 5'/3'-nucleotidase: surE.
3-Hydroxyisovaleryl-CoA <=> 3-Methylcrotonyl-CoA. 3-Hydroxyisovaleryl-CoA <=> 3-Methylcrotonyl-CoA + H2O (R04137, EC 4.2.1.17). Catalysed by enoyl-CoA hydratase: J4G43_017280; 3-hydroxyacyl-CoA dehydrogenase / enoyl-CoA hydratase / 3-hydroxybutyryl-CoA epimerase: J4G43_013330, J4G43_048690.
(2S,3S)-3-Hydroxy-2-methylbutanoyl-CoA <=> 2-Methylacetoacetyl-CoA. (2S,3S)-3-Hydroxy-2-methylbutanoyl-CoA + NAD+ <=> 2-Methylacetoacetyl-CoA + NADH + H+ (R04203, EC 1.1.1.35). Catalysed by 3-hydroxyacyl-CoA dehydrogenase / enoyl-CoA hydratase / 3-hydroxybutyryl-CoA epimerase: J4G43_013330, J4G43_048690.
(2S,3S)-3-Hydroxy-2-methylbutanoyl-CoA <=> 2-Methylbut-2-enoyl-CoA. (2S,3S)-3-Hydroxy-2-methylbutanoyl-CoA <=> 2-Methylbut-2-enoyl-CoA + H2O (R04204, EC 4.2.1.17). Catalysed by enoyl-CoA hydratase: J4G43_017280; 3-hydroxyacyl-CoA dehydrogenase / enoyl-CoA hydratase / 3-hydroxybutyryl-CoA epimerase: J4G43_013330, J4G43_048690.
2-Methylbut-2-enoyl-CoA <=> (S)-2-Methylbutanoyl-CoA. (S)-2-Methylbutanoyl-CoA + Acceptor <=> 2-Methylbut-2-enoyl-CoA + Reduced acceptor (R03172, EC 1.3.8.7). Catalysed by acyl-CoA dehydrogenase: J4G43_011085, J4G43_011235, J4G43_016815, J4G43_016850, J4G43_017060, J4G43_021295, J4G43_032540, J4G43_041775, J4G43_049230, J4G43_050040, J4G43_051170, J4G43_051305.
2-Pyrone-4,6-dicarboxylate <=> (1E)-4-Oxobut-1-ene-1,2,4-tricarboxylate. 2-Pyrone-4,6-dicarboxylate + H2O <=> (1E)-4-Oxobut-1-ene-1,2,4-tricarboxylate (R04277, EC 3.1.1.57). Catalysed by 2-pyrone-4,6-dicarboxylate lactonase: J4G43_004760, J4G43_021195.
O-1-Alk-1-enyl-2-acyl-sn-glycero-3-phosphoethanolamine <=> 1-Alkenyl-2-acylglycerol. O-1-Alk-1-enyl-2-acyl-sn-glycero-3-phosphoethanolamine + H2O <=> 1-Alkenyl-2-acylglycerol + Ethanolamine phosphate (R07381, EC 3.1.4.3). Catalysed by phospholipase C: J4G43_041390.
4-Carboxy-4-hydroxy-2-oxoadipate <=> (1E)-4-Oxobut-1-ene-1,2,4-tricarboxylate. 4-Carboxy-4-hydroxy-2-oxoadipate <=> (1E)-4-Oxobut-1-ene-1,2,4-tricarboxylate + H2O (R04478, EC 4.2.1.83). Catalysed by 4-oxalomesaconate hydratase: J4G43_021200.
3-(3-Hydroxyphenyl)propanoic acid <=> 3-(2,3-Dihydroxyphenyl)propanoate. 3-(3-Hydroxyphenyl)propanoic acid + Oxygen + NADH + H+ <=> 3-(2,3-Dihydroxyphenyl)propanoate + H2O + NAD+ (R06786, EC 1.14.13.127). Catalysed by 3-(3-hydroxy-phenyl)propionate hydroxylase: J4G43_003555.
Phenylpropanoate <=> cis-3-(Carboxy-ethyl)-3,5-cyclo-hexadiene-1,2-diol. Phenylpropanoate + Oxygen + NADH + H+ <=> cis-3-(Carboxy-ethyl)-3,5-cyclo-hexadiene-1,2-diol + NAD+ (R06782, EC 1.14.12.19). Catalysed by 3-phenylpropionate/trans-cinnamate dioxygenase ferredoxin reductase component: J4G43_016290.
5-Hydroxyindoleacetaldehyde <=> 5-Hydroxyindoleacetate. 5-Hydroxyindoleacetaldehyde + NAD+ + H2O <=> 5-Hydroxyindoleacetate + H+ + NADH (R04903, EC 1.2.1.3). Catalysed by aldehyde dehydrogenase (NAD+): J4G43_007875, J4G43_016210, J4G43_020800, J4G43_034565.
5-Hydroxykynurenamine <=> 4,6-Dihydroxyquinoline. 5-Hydroxykynurenamine + H2O + Oxygen <=> 4,6-Dihydroxyquinoline + Ammonia + Hydrogen peroxide + H2O (R04908, EC 1.4.3.4). Catalysed by monoamine oxidase: J4G43_001660, J4G43_007775.
5-Hydroxykynurenamine <=> 5-Hydroxykynurenine. 5-Hydroxykynurenamine + CO2 <=> 5-Hydroxykynurenine (R04909, EC 4.1.1.28). Catalysed by aromatic-L-amino-acid/L-tryptophan decarboxylase: J4G43_035045.
L-Selenocystathionine <=> Selenohomocysteine. L-Selenocystathionine + H2O <=> Selenohomocysteine + Ammonia + Pyruvate (R04941, EC 4.4.1.13). Catalysed by cysteine-S-conjugate beta-lyase: metC.
Selenohomocysteine <=> L-Selenomethionine. Selenohomocysteine + 5-Methyltetrahydropteroyltri-L-glutamate <=> L-Selenomethionine + Tetrahydropteroyltri-L-glutamate (R09365, EC 2.1.1.13, 2.1.1.14). Catalysed by 5-methyltetrahydrofolate--homocysteine methyltransferase: metH; 5-methyltetrahydropteroyltriglutamate--homocysteine methyltransferase: J4G43_019320, J4G43_033625, metE.
L-Selenomethionine <=> Methaneselenol. L-Selenomethionine + H2O <=> Methaneselenol + Ammonia + 2-Oxobutanoate (R04770, EC 4.4.1.11). Catalysed by methionine-gamma-lyase: J4G43_035395, J4G43_054285.
L-Selenomethionine <=> Selenomethionyl-tRNA(Met). ATP + L-Selenomethionine + tRNA(Met) <=> AMP + Diphosphate + Selenomethionyl-tRNA(Met) (R04773, EC 6.1.1.10). Catalysed by methionyl-tRNA synthetase: metG (J4G43_027160), metG (J4G43_046290).
2',3'-Cyclic GMP <=> Guanosine 3'-phosphate. 2',3'-Cyclic GMP + H2O <=> Guanosine 3'-phosphate (R05135, EC 3.1.4.16). Catalysed by 2',3'-cyclic-nucleotide 2'-phosphodiesterase: J4G43_046165.
Guanosine 3'-phosphate <=> Guanosine. Guanosine 3'-phosphate + H2O <=> Guanosine + Orthophosphate (R02148, EC 3.1.3.6). Catalysed by 5'/3'-nucleotidase: surE.
Ethanol <=> Acetaldehyde. Ethanol + 2 Ferricytochrome c <=> 2 Ferrocytochrome c + Acetaldehyde + 2 H+ (R05198, EC 1.1.2.8). Catalysed by alcohol dehydrogenase (cytochrome c): J4G43_037090, J4G43_037165.
trans-3-Chloroacrylic acid <=> trans-3-Chloroallyl aldehyde. trans-3-Chloroallyl aldehyde + H2O <=> trans-3-Chloroacrylic acid + 2 H+ (R05237, EC 1.2.1.3). Catalysed by aldehyde dehydrogenase (NAD+): J4G43_007875, J4G43_016210, J4G43_020800, J4G43_034565.
trans-3-Chloroallyl aldehyde <=> trans-3-Chloro-2-propene-1-ol. trans-3-Chloro-2-propene-1-ol + NAD+ <=> trans-3-Chloroallyl aldehyde + NADH + H+ (R05233, EC 1.1.1.1). Catalysed by alcohol dehydrogenase: J4G43_002855, J4G43_040450; S-(hydroxymethyl)glutathione dehydrogenase / alcohol dehydrogenase: J4G43_037140, J4G43_048015; alcohol dehydrogenase, propanol-preferring: J4G43_005770, J4G43_016035, J4G43_023285.
trans-3-Chloro-2-propene-1-ol <=> trans-1,3-Dichloropropene. trans-1,3-Dichloropropene + H2O <=> trans-3-Chloro-2-propene-1-ol + Hydrochloric acid (R05367, EC 3.8.1.5). Catalysed by haloalkane dehalogenase: J4G43_003820, J4G43_020060.
cis-3-Chloroacrylic acid <=> cis-3-Chloroallyl aldehyde. cis-3-Chloroallyl aldehyde + H2O <=> cis-3-Chloroacrylic acid + 2 H+ (R05238, EC 1.2.1.3). Catalysed by aldehyde dehydrogenase (NAD+): J4G43_007875, J4G43_016210, J4G43_020800, J4G43_034565.
cis-3-Chloroallyl aldehyde <=> cis-3-Chloro-2-propene-1-ol. cis-3-Chloro-2-propene-1-ol + NAD+ <=> cis-3-Chloroallyl aldehyde + NADH + H+ (R05234, EC 1.1.1.1). Catalysed by alcohol dehydrogenase: J4G43_002855, J4G43_040450; S-(hydroxymethyl)glutathione dehydrogenase / alcohol dehydrogenase: J4G43_037140, J4G43_048015; alcohol dehydrogenase, propanol-preferring: J4G43_005770, J4G43_016035, J4G43_023285.
cis-3-Chloro-2-propene-1-ol <=> cis-1,3-Dichloropropene. cis-1,3-Dichloropropene + H2O <=> cis-3-Chloro-2-propene-1-ol + Hydrochloric acid (R05368, EC 3.8.1.5). Catalysed by haloalkane dehalogenase: J4G43_003820, J4G43_020060.
Chloroacetic acid <=> Chloroacetaldehyde. Chloroacetaldehyde + NAD+ + H2O <=> Chloroacetic acid + NADH + H+ (R05286, EC 1.2.1.3). Catalysed by aldehyde dehydrogenase (NAD+): J4G43_007875, J4G43_016210, J4G43_020800, J4G43_034565.
Chloroacetaldehyde <=> 2-Chloroethanol. 2-Chloroethanol + 2 Ferricytochrome c <=> Chloroacetaldehyde + 2 Ferrocytochrome c + 2 H+ (R05285, EC 1.1.2.8). Catalysed by alcohol dehydrogenase (cytochrome c): J4G43_037090, J4G43_037165.
2-Chloroethanol <=> 1,2-Dichloroethane. 1,2-Dichloroethane + H2O <=> 2-Chloroethanol + Hydrochloric acid (R05284, EC 3.8.1.5). Catalysed by haloalkane dehalogenase: J4G43_003820, J4G43_020060.
Chloroacetic acid <=> Glycolate. Chloroacetic acid + H2O <=> Glycolate + Hydrochloric acid (R05287, EC 3.8.1.2, 3.8.1.3). Catalysed by 2-haloacid dehalogenase: J4G43_008100, J4G43_025075; haloacetate dehalogenase: J4G43_008395, J4G43_019325.
2-Chloromaleylacetate <=> 2-Maleylacetate. 2-Chloromaleylacetate + NADH <=> 2-Maleylacetate + NAD+ + Cl- (R05355, EC 1.3.1.32). Catalysed by maleylacetate reductase: J4G43_019095, J4G43_051100.
cis-2-Chloro-4-carboxymethylenebut-2-en-1,4-olide <=> 2-Chloromaleylacetate. cis-2-Chloro-4-carboxymethylenebut-2-en-1,4-olide + H2O <=> 2-Chloromaleylacetate (R05511, EC 3.1.1.45). Catalysed by carboxymethylenebutenolidase: J4G43_033050, J4G43_042125.
4-Chlorophenol <=> 4-Chlorocatechol. 4-Chlorophenol + Oxygen + NADPH + H+ <=> 4-Chlorocatechol + NADP+ + H2O (R05441, EC 1.14.13.20). Catalysed by 2,4-dichlorophenol 6-monooxygenase: J4G43_002830.
4-Chlorocatechol <=> 5-Chloro-2-hydroxymuconic semialdehyde. 4-Chlorocatechol + Oxygen <=> 5-Chloro-2-hydroxymuconic semialdehyde (R05406, EC 1.13.11.2). Catalysed by catechol 2,3-dioxygenase: J4G43_011070, J4G43_050980.
Styrene <=> (S)-2-Phenyloxirane. Styrene + FADH2 + Oxygen <=> (S)-2-Phenyloxirane + FAD + H2O (R05488, EC 1.14.14.11). Catalysed by styrene monooxygenase: J4G43_004460; styrene monooxygenase reductase component: J4G43_004465.
Cyanuric acid <=> 1-Carboxybiuret. Cyanuric acid + H2O <=> 1-Carboxybiuret (R12332, EC 3.5.2.15). Catalysed by cyanuric acid amidohydrolase: J4G43_011035.
1-Carboxybiuret <=> Urea-1,3-dicarboxylate. 1-Carboxybiuret + H2O <=> Urea-1,3-dicarboxylate + Ammonia (R12333, EC 3.5.1.131). Catalysed by 1-carboxybiuret hydrolase: J4G43_050875.
Biuret <=> Urea-1-carboxylate. Biuret + H2O <=> Urea-1-carboxylate + Ammonia (R05563, EC 3.5.1.84). Catalysed by biuret amidohydrolase: J4G43_036780.
D-Galactarate <=> 5-Dehydro-4-deoxy-D-glucarate. D-Galactarate <=> 5-Dehydro-4-deoxy-D-glucarate + H2O (R05608, EC 4.2.1.42). Catalysed by galactarate dehydratase: garD (J4G43_035185).
Cobalt-precorrin 3 <=> Cobalt-precorrin 4. Cobalt-precorrin 3 + S-Adenosyl-L-methionine <=> Cobalt-precorrin 4 + S-Adenosyl-L-homocysteine (R05809, EC 2.1.1.131). Catalysed by precorrin-3B C17-methyltransferase / cobalt-factor III methyltransferase: cobJ.
L-Allothreonine <=> Glycine. L-Allothreonine <=> Glycine + Acetaldehyde (R06171, EC 4.1.2.48). Catalysed by threonine aldolase: J4G43_034210, J4G43_034700.
(R,R)-Tartaric acid <=> 2-Hydroxy-3-oxosuccinate. (R,R)-Tartaric acid + NAD+ <=> 2-Hydroxy-3-oxosuccinate + NADH + H+ (R06180, EC 1.1.1.93). Catalysed by tartrate dehydrogenase/decarboxylase / D-malate dehydrogenase: J4G43_016695, J4G43_039035.
4'-Hydroxyacetophenone <=> 4-Hydroxyphenyl acetate. 4'-Hydroxyacetophenone + NADPH + H+ + Oxygen <=> 4-Hydroxyphenyl acetate + NADP+ + H2O (R06892, EC 1.14.13.84). Catalysed by 4-hydroxyacetophenone monooxygenase: J4G43_018415.
4-Fluorocatechol <=> 3-Fluoro-cis,cis-muconate. 4-Fluorocatechol + Oxygen <=> 3-Fluoro-cis,cis-muconate (R08115, EC 1.13.11.1). Catalysed by catechol 1,2-dioxygenase: J4G43_051475.
3-Fluoro-cis,cis-muconate <=> 4-Fluoromuconolactone (R08116, EC 5.5.1.1). Catalysed by muconate cycloisomerase: J4G43_004225.
4-Fluoromuconolactone <=> 2-Maleylacetate. 4-Fluoromuconolactone + H2O <=> 2-Maleylacetate + Hydrofluoric acid (R08121, EC 3.1.1.45). Catalysed by carboxymethylenebutenolidase: J4G43_033050, J4G43_042125.
Linamarin <=> Acetone cyanohydrin. Linamarin + H2O <=> Acetone cyanohydrin + beta-D-Glucose (R10040, EC 3.2.1.21). Catalysed by beta-glucosidase: J4G43_006805, J4G43_036930.
Biotin sulfoxide <=> Biotin. Biotin sulfoxide + NADPH + H+ <=> Biotin + NADP+ + H2O (R10127, EC 1.-.-.-). Catalysed by biotin/methionine sulfoxide reductase: J4G43_037435.
Furfural <=> 2-Furoate. Furfural + H2O + Oxygen <=> 2-Furoate + Hydrogen peroxide (R10212). Catalysed by 5-(hydroxymethyl)furfural/furfural oxidase: J4G43_042000.
Nitroalkane <=> Nitrite. Nitroalkane + H2O + Oxygen <=> Aldehyde + Nitrite + Hydrogen peroxide (R10388, EC 1.7.3.1). Catalysed by nitroalkane oxidase: J4G43_048315.
Nitroalkane <=> Nitrite. Nitroalkane + H2O + Oxygen <=> Ketone + Nitrite + Hydrogen peroxide (R10389, EC 1.7.3.1). Catalysed by nitroalkane oxidase: J4G43_048315.
2-Dehydro-3-deoxy-L-fuconate <=> 2,4-Diketo-3-deoxy-L-fuconate. 2-Dehydro-3-deoxy-L-fuconate + NAD+ <=> 2,4-Diketo-3-deoxy-L-fuconate + NADH + H+ (R10690, EC 1.1.1.434). Catalysed by 2-dehydro-3-deoxy-L-fuconate 4-dehydrogenase: J4G43_021860.
Propane <=> Propan-2-ol. Propane + NADH + H+ + Oxygen <=> Propan-2-ol + NAD+ + H2O (R10702, EC 1.14.13.227). Catalysed by propane 2-monooxygenase large subunit: J4G43_042530; propane 2-monooxygenase small subunit: J4G43_042520; propane monooxygenase reductase component: J4G43_042525; propane monooxygenase coupling protein: J4G43_042515.
Propan-2-ol <=> Acetone. Propan-2-ol + NAD+ <=> Acetone + NADH + H+ (R10703, EC 1.1.1.-). Catalysed by alcohol dehydrogenase: J4G43_052185; NAD+-dependent secondary alcohol dehydrogenase Adh1: J4G43_042545.
2-Aminoethylphosphonate <=> (2-Amino-1-hydroxyethyl)phosphonate. 2-Aminoethylphosphonate + 2-Oxoglutarate + Oxygen <=> (2-Amino-1-hydroxyethyl)phosphonate + Succinate + CO2 (R10724, EC 1.14.11.46). Catalysed by 2-aminoethylphosphonate dioxygenase: J4G43_043220.
L-Allothreonine <=> L-2-Amino-3-oxobutanoic acid. L-Allothreonine + NADP+ <=> L-2-Amino-3-oxobutanoic acid + NADPH + H+ (R10851, EC 1.1.1.381). Catalysed by 3-hydroxy acid dehydrogenase / malonic semialdehyde reductase: J4G43_019220.
(S)-2-Aminobutanoate <=> 2-Oxobutanoate. (S)-2-Aminobutanoate + 2-Oxoglutarate <=> 2-Oxobutanoate + L-Glutamate (R10991, EC 2.6.1.42). Catalysed by branched-chain amino acid aminotransferase: J4G43_008600, J4G43_050510.
(S)-2-Aminobutanoate <=> gamma-L-Glutamyl-L-2-aminobutyrate. ATP + L-Glutamate + (S)-2-Aminobutanoate <=> ADP + Orthophosphate + gamma-L-Glutamyl-L-2-aminobutyrate (R10993, EC 6.3.2.2). Catalysed by glutamate---cysteine ligase: J4G43_048715.
gamma-L-Glutamyl-L-2-aminobutyrate <=> Ophthalmate. ATP + gamma-L-Glutamyl-L-2-aminobutyrate + Glycine <=> ADP + Orthophosphate + Ophthalmate (R10994, EC 6.3.2.3). Catalysed by glutathione synthase: gshB.
H. pylori KDO2-lipid IVA <=> Stearoyl-KDO2-lipid IVA. Octadecanoyl-[acyl-carrier protein] + H. pylori KDO2-lipid IVA <=> Stearoyl-KDO2-lipid IVA + Acyl-carrier protein (R12193, EC 2.3.1.-). Catalysed by Kdo2-lipid IVA lauroyltransferase/acyltransferase: J4G43_020990, J4G43_037890.
Acyl-[acyl-carrier protein] <=> Acyl phosphate. Acyl-[acyl-carrier protein] + Orthophosphate <=> Acyl phosphate + Acyl-carrier protein (R12240, EC 2.3.1.274). Catalysed by phosphate acyltransferase: plsX (J4G43_030405).
Daidzin <=> Daidzein. Daidzin + H2O <=> Daidzein + beta-D-Glucose (R13051, EC 3.2.1.21). Catalysed by beta-glucosidase: J4G43_006805, J4G43_036930.
Triuret <=> 1-Carboxybiuret. Triuret + H2O <=> 1-Carboxybiuret + Ammonia (R13636, EC 3.5.2.-). Catalysed by triuret hydrolase: J4G43_015700.
Acyl-[acyl-carrier protein] + Malonyl-[acyl-carrier protein] <=> 3-Oxoacyl-[acyl-carrier protein] + CO2 + Acyl-carrier protein (R02768, EC 2.3.1.179, 2.3.1.41). Catalysed by 3-oxoacyl-[acyl-carrier-protein] synthase I: fabB; 3-oxoacyl-[acyl-carrier-protein] synthase II: J4G43_020995, J4G43_021000, fabF.
1,3,4,6-Tetrachloro-1,4-cyclohexadiene + H2O <=> 2,4,5-Trichloro-2,5-cyclohexadiene-1-ol + Hydrochloric acid (R05369, EC 3.8.1.5). Catalysed by haloalkane dehalogenase: J4G43_003820, J4G43_020060.
2,4,5-Trichloro-2,5-cyclohexadiene-1-ol + H2O <=> 2,5-Dichloro-2,5-cyclohexadiene-1,4-diol + Hydrochloric acid (R05370, EC 3.8.1.5). Catalysed by haloalkane dehalogenase: J4G43_003820, J4G43_020060.

## Other genes on the map
ccoN (J4G43_015950): cytochrome-c oxidase, cbb3-type subunit I [K00404; EC 7.1.1.9]
ccoO (J4G43_015955): cytochrome-c oxidase, cbb3-type subunit II [K00405]
ccoP (J4G43_015965): cytochrome-c oxidase, cbb3-type subunit III [K00406]
J4G43_015960: cbb3-type cytochrome c oxidase subunit 3 [K00407]
J4G43_013680: cytochrome b N-terminal domain-containing protein [K00410]
petA (J4G43_013675): ubiquinol-cytochrome c reductase iron-sulfur subunit [K00411; EC 7.1.1.8]
J4G43_025245: acyl-CoA desaturase [K00507; EC 1.14.19.1]
J4G43_027590: acyl-CoA desaturase [K00507; EC 1.14.19.1]
J4G43_048510: F0F1 ATP synthase subunit A [K02108]
J4G43_048520: F0F1 ATP synthase subunit B' [K02109]
J4G43_048525: ATP F0F1 synthase subunit B [K02109]
J4G43_048515: F0F1 ATP synthase subunit C [K02110]
atpA (J4G43_002185): F0F1 ATP synthase subunit alpha [K02111; EC 7.1.2.2, 7.2.2.1]
atpD (J4G43_002195): F0F1 ATP synthase subunit beta [K02112; EC 7.1.2.2, 7.2.2.1]
J4G43_002180: F0F1 ATP synthase subunit delta [K02113]
J4G43_002200: F0F1 ATP synthase subunit epsilon [K02114]
J4G43_002190: F0F1 ATP synthase subunit gamma [K02115]
J4G43_048585: cytochrome c oxidase assembly protein [K02258]
J4G43_020870: cbb3-type cytochrome c oxidase subunit I [K02274; EC 7.1.1.9]
J4G43_026415: b(o/a)3-type cytochrome-c oxidase subunit 1 [K02274; EC 7.1.1.9]
ctaD (J4G43_048600): cytochrome c oxidase subunit I [K02274; EC 7.1.1.9]
J4G43_020875: cytochrome c oxidase subunit II [K02275; EC 7.1.1.9]
J4G43_026420: cytochrome C oxidase subunit II [K02275; EC 7.1.1.9]
coxB (J4G43_048605): cytochrome c oxidase subunit II [K02275; EC 7.1.1.9]
J4G43_020860: heme-copper oxidase subunit III family protein [K02276; EC 7.1.1.9]
J4G43_020865: cytochrome c oxidase subunit 3 [K02276; EC 7.1.1.9]
J4G43_048580: cytochrome c oxidase subunit 3 [K02276; EC 7.1.1.9]
J4G43_020855: cytochrome C oxidase subunit IV family protein [K02277; EC 7.1.1.9]
J4G43_015645: cytochrome (ubi)quinol oxidase subunit III [K02299]
cyoC (J4G43_050105): cytochrome o ubiquinol oxidase subunit III [K02299]
cyoD (J4G43_015650): cytochrome o ubiquinol oxidase subunit IV [K02300]
cyoD (J4G43_050110): cytochrome o ubiquinol oxidase subunit IV [K02300]
J4G43_034560: RbsD/FucU family protein [K02431; EC 5.1.3.29]
nagB (J4G43_037595): glucosamine-6-phosphate deaminase [K02564; EC 3.5.99.6]
J4G43_037995: glucosamine-6-phosphate deaminase [K02564; EC 3.5.99.6]
waaF (J4G43_035490): lipopolysaccharide heptosyltransferase II [K02843; EC 2.4.99.24]
J4G43_039230: penicillin-binding protein 2 [K03587; EC 3.4.16.4]
mtgA (J4G43_051360): monofunctional biosynthetic peptidoglycan transglycosylase [K03814; EC 2.4.99.28]
J4G43_013150: aromatic ring-hydroxylating dioxygenase subunit alpha [K03862; EC 1.14.13.82]
J4G43_013160: PDR/VanB family oxidoreductase [K03863]
J4G43_011500: NAD(P)/FAD-dependent oxidoreductase [K03885; EC 1.6.5.9]
J4G43_019860: NAD(P)/FAD-dependent oxidoreductase [K03885; EC 1.6.5.9]
J4G43_038850: NAD(P)/FAD-dependent oxidoreductase [K03885; EC 1.6.5.9]
J4G43_050825: NAD(P)/FAD-dependent oxidoreductase [K03885; EC 1.6.5.9]
J4G43_017645: PBP1A family penicillin-binding protein [K05366; EC 2.4.99.28, 3.4.16.4]
J4G43_024760: penicillin-binding protein 1A [K05366; EC 2.4.99.28, 3.4.16.4]
J4G43_051555: penicillin-binding protein 1A [K05366; EC 2.4.99.28, 3.4.16.4]
pbpC (J4G43_025915): penicillin-binding protein 1C [K05367; EC 2.4.99.28]
J4G43_027145: D-alanyl-D-alanine carboxypeptidase [K07258; EC 3.4.16.4]
J4G43_031155: D-alanyl-D-alanine carboxypeptidase [K07258; EC 3.4.16.4]
J4G43_008155: cytochrome c family protein [K08738]
J4G43_008440: c-type cytochrome [K08738]
J4G43_012375: c-type cytochrome [K08738]
J4G43_039395: c-type cytochrome [K08738]
J4G43_046700: c-type cytochrome [K08738]
J4G43_050085: cytochrome c family protein [K08738]

## Modules complete in this genome
Valine/isoleucine biosynthesis, pyruvate => valine / 2-oxobutanoate => isoleucine (M00019)
Serine biosynthesis, glycerate-3P => serine (M00020)
Cysteine biosynthesis, serine => cysteine (M00021)
Shikimate pathway, phosphoenolpyruvate + erythrose-4P => chorismate (M00022)
Tryptophan biosynthesis, chorismate => tryptophan (M00023)
Tetrahydrofolate biosynthesis, GTP => THF (M00126)
Histidine biosynthesis, PRPP => histidine (M00026)
Ornithine biosynthesis, glutamate => ornithine (M00028)
De novo purine biosynthesis, PRPP + glutamine => IMP (M00048)
Adenine ribonucleotide biosynthesis, IMP => ADP,ATP (M00049)
Guanine ribonucleotide biosynthesis, IMP => GDP,GTP (M00050)
Pyrimidine ribonucleotide biosynthesis, UMP => UDP/UTP,CDP/CTP (M00052)
Cytochrome c oxidase, cbb3-type (M00156)
Polyamine biosynthesis, arginine => ornithine => putrescine (M00134)
Deoxyribonucleotide biosynthesis, ADP/GDP/CDP/UDP => dATP/dGTP/dCTP/dUTP (M00053)
beta-Oxidation, acyl-CoA synthesis (M00086)
NADH:quinone oxidoreductase, prokaryotes (M00144)
Succinate dehydrogenase, prokaryotes (M00149)
Citrate cycle, first carbon oxidation, oxaloacetate => 2-oxoglutarate (M00010)
Citrate cycle, second carbon oxidation, 2-oxoglutarate => oxaloacetate (M00011)
Glyoxylate cycle (M00012)
Glycolysis, core module involving three-carbon compounds (M00002)
Gluconeogenesis, oxaloacetate => fructose-6P (M00003)
Pentose phosphate pathway (Pentose phosphate cycle) (M00004)
PRPP biosynthesis, ribose-5P => PRPP (M00005)
Pentose phosphate pathway, oxidative phase, glucose-6P => ribulose-5P (M00006)
Glycolysis (Embden-Meyerhof pathway), glucose => pyruvate (M00001)
NAD biosynthesis, aspartate => quinolinate => NAD (M00115)
Glutathione biosynthesis, glutamate => glutathione (M00118)
Pantothenate biosynthesis, valine/L-aspartate => pantothenate (M00119)
Pentose phosphate pathway, non-oxidative phase, fructose-6P => ribose-5P (M00007)
Citrate cycle (TCA cycle, Krebs cycle) (M00009)
Proline biosynthesis, glutamate => proline (M00015)
Lysine biosynthesis, succinyl-DAP pathway, aspartate => lysine (M00016)
Threonine biosynthesis, aspartate => homoserine => threonine (M00018)
Coenzyme A biosynthesis, pantothenate => CoA (M00120)
Cobalamin biosynthesis, cobyrinate a,c-diamide => cobalamin (M00122)
Propanoyl-CoA metabolism, propanoyl-CoA => succinyl-CoA (M00741)
Assimilatory sulfate reduction, sulfate => H2S (M00176)
Cytochrome bc1 complex respiratory unit (M00151)
Cytochrome c oxidase, prokaryotes (M00155)
UDP-Glc biosynthesis, Glc => UDP-Glc (M00549)
Glycine cleavage system (M00621)
Cytochrome o ubiquinol oxidase (M00417)
Assimilatory nitrate reduction, nitrate => ammonia (M00531)
Sulfur oxidation, SOX system, thiosulfate => sulfate (M00595)
Trehalose biosynthesis, D-glucose-1P => trehalose (M00565)
Isoleucine biosynthesis, threonine => 2-oxobutanoate => isoleucine (M00570)
F-type ATPase, prokaryotes and chloroplasts (M00157)
Phosphate acetyltransferase-acetate kinase pathway, acetyl-CoA => acetate (M00579)
Leucine biosynthesis, 2-oxoisovalerate => 2-oxoisocaproate (M00432)
Fatty acid biosynthesis, initiation (M00082)
Fatty acid biosynthesis, elongation (M00083)
CAM (Crassulacean acid metabolism), dark (M00168)
Pyruvate oxidation, pyruvate => acetyl-CoA (M00307)
beta-Oxidation (M00087)
Phosphatidylcholine (PC) biosynthesis, PE => PC (M00091)
Phosphatidylethanolamine (PE) biosynthesis, PA => PS => PE (M00093)
Reductive pentose phosphate cycle (Calvin cycle) (M00165)
CAM (Crassulacean acid metabolism), light (M00169)
Nitrogen fixation, nitrogen => ammonia (M00175)
Arginine biosynthesis, ornithine => arginine (M00844)
dTDP-L-Rha biosynthesis, Glc-1P => dTDP-L-Rha (M00793)
Glycogen biosynthesis, glucose-1P => glycogen/starch (M00854)
Lipoic acid biosynthesis, plants and bacteria, octanoyl-ACP => dihydrolipoyl-E2/H (M00881)
Molybdenum cofactor biosynthesis, GTP => molybdenum cofactor (M00880)
Pyrimidine deoxyribonucleotide biosynthesis, UDP => dTTP (M00938)
Proline degradation, proline => glutamate (M00970)
Guanine ribonucleotide degradation, GMP => Urate (M00959)
Cobalamin biosynthesis, aerobic, uroporphyrinogen III => precorrin 2 => cobyrinate a,c-diamide (M00925)
UDP-GlcNAc biosynthesis, prokaryotes, Fru-6P => UDP-GlcNAc (M00909)
Adenine ribonucleotide degradation, AMP => Urate (M00958)
UDP-MurNAc biosynthesis, Fru-6P => UDP-MurNAc (M00995)
GDP-L-Fuc biosynthesis, GDP-Man => GDP-L-Fuc (M01016)
PreQ1 biosynthesis, GTP => 7-Aminomethyl-7-deazaguanine (M00988)
UDP-GlcA/GalA biosynthesis, UDP-Glc => UDP-GlcA => UDP-GalA (M00999)
GDP-D-Rha4N biosynthesis, Fru-6P => GDP-D-Rha4N (M01006)
UDP-ManNAcA biosynthesis, UDP-GlcNAc => UDP-ManNAcA (M01014)
GDP-Man biosynthesis, Fru-6P => GDP-Man (M01000)

## Related pathways
Glycolysis / Gluconeogenesis; Citrate cycle (TCA cycle); Pentose phosphate pathway; Pentose and glucuronate interconversions; Fructose and mannose metabolism; Galactose metabolism; Ascorbate and aldarate metabolism; Fatty acid biosynthesis; Fatty acid degradation; Secondary bile acid biosynthesis; Ubiquinone and other terpenoid-quinone biosynthesis; Oxidative phosphorylation; Arginine biosynthesis; Purine metabolism; Pyrimidine metabolism; Alanine, aspartate and glutamate metabolism; Glycine, serine and threonine metabolism; Monobactam biosynthesis; Cysteine and methionine metabolism; Valine, leucine and isoleucine degradation; Valine, leucine and isoleucine biosynthesis; Lysine biosynthesis; Lysine degradation; Arginine and proline metabolism; Carbapenem biosynthesis; Histidine metabolism; Tyrosine metabolism; Phenylalanine metabolism; Chlorocyclohexane and chlorobenzene degradation; Benzoate degradation; Fluorobenzoate degradation; Furfural degradation; Tryptophan metabolism; Phenylalanine, tyrosine and tryptophan biosynthesis; Novobiocin biosynthesis; Phenazine biosynthesis; beta-Alanine metabolism; Taurine and hypotaurine metabolism; Phosphonate and phosphinate metabolism; Selenocompound metabolism; Cyanoamino acid metabolism; D-Amino acid metabolism; Glutathione metabolism; Starch and sucrose metabolism; Other types of O-glycan biosynthesis; Mannose type O-glycan biosynthesis; Amino sugar and nucleotide sugar metabolism; Streptomycin biosynthesis; Polyketide sugar unit biosynthesis; Acarbose and validamycin biosynthesis; Lipopolysaccharide biosynthesis; O-Antigen nucleotide sugar biosynthesis; Exopolysaccharide biosynthesis; Peptidoglycan biosynthesis; Teichoic acid biosynthesis; Glycerolipid metabolism; Inositol phosphate metabolism; Glycerophospholipid metabolism; Pyruvate metabolism; Dioxin degradation; Xylene degradation; Toluene degradation; Chloroalkane and chloroalkene degradation; Naphthalene degradation; Aminobenzoate degradation; Glyoxylate and dicarboxylate metabolism; Nitrotoluene degradation; Propanoate metabolism; Styrene degradation; Butanoate metabolism; C5-Branched dibasic acid metabolism; One carbon pool by folate; Methane metabolism; Carbon fixation in photosynthetic organisms; Thiamine metabolism; Riboflavin metabolism; Vitamin B6 metabolism; Nicotinate and nicotinamide metabolism; Pantothenate and CoA biosynthesis; Biotin metabolism; Lipoic acid metabolism; Folate biosynthesis; Atrazine degradation; Porphyrin metabolism; Terpenoid backbone biosynthesis; Limonene degradation; Carotenoid biosynthesis; Pinene, camphor and geraniol degradation; Sesquiterpenoid and triterpenoid biosynthesis; Nitrogen metabolism; Sulfur metabolism; Caprolactam degradation; Degradation of flavonoids; Steroid degradation; Biosynthesis of various plant secondary metabolites; Biosynthesis of unsaturated fatty acids; Biosynthesis of enediyne antibiotics
